Phenylalanine, tyrosine and tryptophan biosynthesis in an organism or community that the file does not name
Subsystem of W296_S350.asm1 (Gibbons-Lab/2023_cdiff_venturelli), a genome-scale metabolic model of an organism or community that the file does not name. It holds 6 reactions and 7 genes.
The model file names no subsystems; reactions are grouped by the subsystem or pathway that their identifiers have in BiGG, VMH, KEGG or MetaCyc, so a group may be only a fragment of its pathway.

- L-Glutamate + H+ + Prephenate ⇌ L-Arogenate + 2-Oxoglutarate in the cytosol. Prephenate transaminase, no gene assigned.
- L-Arogenate + NAD+ → CO2 + H+ + NADH + L-Tyrosine in the cytosol. ARNO, encoded by W296_S350_k141_50_19.
- L-Arogenate → CO2 + H2O + L-Phenylalanine in the cytosol. L-Arogenate hydro-lyase (EC 4.2.1.51, 4.2.1.91), encoded by W296_S350_k141_50_16.
- 3-(4-Hydroxyphenyl)pyruvate + H+ ⇌ 4-Hydroxyphenylacetaldehyde + CO2 in the cytosol. C4HP, encoded by W296_S350_k141_52_80.
- 4-Hydroxyphenylacetate + H+ → CO2 + 4-methylphenol in the cytosol. HPH4CL, encoded by W296_S350_k141_130_45 and W296_S350_k141_130_46 and W296_S350_k141_130_47.
- 3-Dehydroshikimate + H+ + NADH → NAD+ + Shikimate in the cytosol. SKDH_1, encoded by W296_S350_k141_46_159.